1382923.3 (emmamglass/PATHGENN): Porphyrin and chlorophyll metabolism
Organism: Helicobacter pylori oki154
14 reactions and 15 genes.
The model file names no subsystems; reactions are grouped by the subsystem or pathway that their identifiers have in BiGG, VMH, KEGG or MetaCyc, so a group may be only a fragment of its pathway.
The model names genes by KEGG entries, such as abri:DFR85_08545. These are probably homologs, not this organism's own genes.

1. Magnesium-protoporphyrin IX chelatase, EC 6.6.1.1
   ATP + Mg + Protoporphyrin + H2O ⇌ ADP + Phosphate + Mg-protoporphyrin IX + 3 H+  (cytosol)
   Genes: abri:DFR85_08545

2. FCLT, EC 4.99.1.1
   Fe2+ + Protoporphyrin ⇌ Heme + 2 H+  (cytosol)
   Genes: hpye:HPOKI154_05360

3. Anaerobic Cobalt Chelatase, EC 4.99.1.3
   Co2+ + Sirohydrochlorin ⇌ Cobalt-precorrin 2 + 2 H+  (cytosol)
   Genes: kal:KALB_1452

4. (S)-4-Amino-5-oxopentanoate 4,5-aminomutase, EC 5.4.3.8
   L-Glutamate1-semialdehyde ⇌ 5-Aminolevulinate  (cytosol)
   Genes: hpye:HPOKI154_01655

5. 5-Aminolevulinate hydro-lyase(adding 5-aminolevulinate and, EC 4.2.1.24
   2 5-Aminolevulinate → 2 H2O + H+ + Porphobilinogen  (cytosol)
   Genes: hpye:HPOKI154_00895

6. (4-[2-carboxyethyl]-3-[carboxymethyl]pyrrol-2-yl)methyltransferase (hydrolysing), EC 2.5.1.61, 4.3.1.8
   4 Porphobilinogen + H2O → 4 NH3 + Hydroxymethylbilane  (cytosol)
   Genes: hpye:HPOKI154_01305

7. Hydroxymethylbilane hydro-lyase(cyclizing), EC 4.2.1.75
   Hydroxymethylbilane ⇌ UroporphyrinogenIII + H2O  (cytosol)
   Genes: hpye:HPOKI154_06160

8. Uroporphyrinogen Iii Decarboxylase, EC 4.1.1.37
   4 H+ + UroporphyrinogenIII → 4 CO2 + CoproporphyrinogenIII  (cytosol)
   Genes: hpye:HPOKI154_03100

9. Coproporphyrinogen-Iii:S-Adenosyl-L-Methionine Oxidoreductase(Decarboxylating), EC 1.3.98.3, 1.3.99.22
   CoproporphyrinogenIII + 2 S-Adenosyl-L-methionine ⇌ 2 L-Methionine + ProtoporphyrinogenIX + 2 5'-Deoxyadenosine + 2 CO2  (cytosol)
   Genes: heb:U063_0121 or hpye:HPOKI154_03400

10. S-Adenosyl-L-Methionine:Cobalt-Precorrin-5B (C1)-Methyltransferase, EC 2.1.1.195
   Cobalt-precorrin 5B + S-Adenosyl-L-methionine ⇌ Cobalt-precorrin 6 + S-Adenosyl-homocysteine + H+  (cytosol)
   Genes: pth:PTH_0951 or fpra:CG447_11805

11. Atp-Dependent Ferredoxin:Protochlorophyllide-A 7,8-Oxidoreductase, EC 1.18.-.-, 1.3.7.7
   Protochlorophyllide + H2O + ATP + H+ ⇌ Chlorophyllide + ADP + Phosphate  (cytosol)
   Genes: bro:BRAD285_5759

12. RXN-10642, EC 4.1.1.37
   UroporphyrinogenI + 4 H+ → CoproporphyrinogenI + 4 CO2  (cytosol)
   Genes: hpye:HPOKI154_03100

13. Ferroxidase, Iron Ii:Oxygen Oxidoreductase, EC 1.16.3.1
   O2 + 4 H+ + 4 Fe2+ ⇌ 4 fe3 + 2 H2O  (cytosol)
   Genes: saci:Sinac_7157

14. CobT, EC 2.4.2.21
   Dimethylbenzimidazole + Nicotinate ribonucleotide ⇌ alpha-Ribazole 5'-phosphate + H+ + Niacin  (cytosol)
   Genes: bpsa:BBU_1201